Pichia pastoris (edkerk/PichiaPastoris-GEM): Biosynthesis of very long fatty acids
Organism: Komagataella pastoris
17 reactions and 6 genes.

reaction | equation | compartment | EC | gene rule | PMID
3-Docosanoyl-CoA reductase | H+_H + NADPH_C21H30N7O17P3 + 3-Tetracosanoyl-CoA → NADP+_C21H29N7O17P3 + 3-Hydroxytetracosanoyl-CoA | cytosol | - | - | -
3-Hydroxydocosanoyl-CoA dehydrogenase | 3-Hydroxytetracosanoyl-CoA → H2O_H2O + (2E)-Tetracosanoyl-CoA | cytosol | - | PAS_chr3_0222 | -
(2E)-Docosanoyl-CoA reductase | H+_H + NADPH_C21H30N7O17P3 + (2E)-Tetracosanoyl-CoA → NADP+_C21H29N7O17P3 + Tetracosanoyl-CoA_C45H82N7O17P3S | cytosol | - | PAS_chr4_0780 | -
Eicosanoyl-CoA:malonyl-CoA C-acyltransferase | Malonyl-CoA_C24H38N7O19P3S + Tetracosanoyl-CoA_C45H82N7O17P3S → CoA_C21H36N7O16P3S + CO2_CO2 + 3-Hexacosanoyl-CoA | cytosol | - | (PAS_chr3_0602) or (PAS_chr3_0236) or (PAS_chr3_1250) | -
Stearoyl-CoA hydrolase | ATP_C10H16N5O13P3 + CoA_C21H36N7O16P3S + Octadecanoic acid_C18H36O2 → Diphosphate_P2H4O7 + AMP_C10H14N5O7P + Stearoyl-CoA_C39H70N7O17P3S | cytosol | - | PAS_chr2-1_0545 | -
Stearoyl-CoA:malonyl-CoA C-acyltransferase | Malonyl-CoA_C24H38N7O19P3S + Stearoyl-CoA_C39H70N7O17P3S → CoA_C21H36N7O16P3S + CO2_CO2 + 3-Eicosanoyl-CoA | cytosol | - | (PAS_chr3_0602) or (PAS_chr3_0236) or (PAS_chr3_1250) | -
3-Eicosanoyl-CoA reductase | H+_H + NADPH_C21H30N7O17P3 + 3-Eicosanoyl-CoA → NADP+_C21H29N7O17P3 + 3-Hydroxyeicosanoyl-CoA | cytosol | - | - | -
3-Hydroxyeicosanoyl-CoA dehydrogenase | 3-Hydroxyeicosanoyl-CoA → H2O_H2O + (2E)-Eicosanoyl-CoA | cytosol | - | PAS_chr3_0222 | -
(2E)-Eicosanoyl-CoA reductase | H+_H + NADPH_C21H30N7O17P3 + (2E)-Eicosanoyl-CoA → NADP+_C21H29N7O17P3 + Eicosanoyl-CoA_C41H74N7O17P3S | cytosol | - | PAS_chr4_0780 | -
Eicosanoyl-CoA:malonyl-CoA C-acyltransferase | Malonyl-CoA_C24H38N7O19P3S + Eicosanoyl-CoA_C41H74N7O17P3S → CoA_C21H36N7O16P3S + CO2_CO2 + 3-Docosanoyl-CoA | cytosol | - | (PAS_chr3_0602) or (PAS_chr3_0236) or (PAS_chr3_1250) | -
3-Docosanoyl-CoA reductase | H+_H + NADPH_C21H30N7O17P3 + 3-Docosanoyl-CoA → NADP+_C21H29N7O17P3 + 3-Hydroxydocosanoyl-CoA | cytosol | - | - | -
3-Hydroxydocosanoyl-CoA dehydrogenase | 3-Hydroxydocosanoyl-CoA → H2O_H2O + (2E)-Docosanoyl-CoA | cytosol | - | PAS_chr3_0222 | -
(2E)-Docosanoyl-CoA reductase | H+_H + NADPH_C21H30N7O17P3 + (2E)-Docosanoyl-CoA → NADP+_C21H29N7O17P3 + Docosanoyl-CoA_C43H78N7O17P3S | cytosol | - | PAS_chr4_0780 | -
Eicosanoyl-CoA:malonyl-CoA C-acyltransferase | Malonyl-CoA_C24H38N7O19P3S + Docosanoyl-CoA_C43H78N7O17P3S → CoA_C21H36N7O16P3S + CO2_CO2 + 3-Tetracosanoyl-CoA | cytosol | - | (PAS_chr3_0602) or (PAS_chr3_0236) or (PAS_chr3_1250) | -
3-Docosanoyl-CoA reductase | H+_H + NADPH_C21H30N7O17P3 + 3-Hexacosanoyl-CoA → NADP+_C21H29N7O17P3 + 3-Hydroxyhexacosanoyl-CoA | cytosol | - | - | -
3-Hydroxydocosanoyl-CoA dehydrogenase | 3-Hydroxyhexacosanoyl-CoA → H2O_H2O + (2E)-Hexacosanoyl-CoA | cytosol | - | PAS_chr3_0222 | -
(2E)-Docosanoyl-CoA reductase | H+_H + NADPH_C21H30N7O17P3 + (2E)-Hexacosanoyl-CoA → NADP+_C21H29N7O17P3 + Hexacosanoyl-CoA | cytosol | - | PAS_chr4_0780 | -